One subsystem of ScoHomology (Salb-GEM), a genome-scale metabolic model of Streptomyces albus J1074: 8 reactions and 5 genes.
The model file names no subsystems; reactions are grouped by the subsystem or pathway that their identifiers have in BiGG, VMH, KEGG or MetaCyc, so a group may be only a fragment of its pathway.

1. adenosylcobinamide-phosphate synthase, EC 6.3.1.10
   adenosyl-cobyric acid + 1-Aminopropan-2-ol + ATP -> Adenosyl cobinamide + ADP + H+ + Phosphate  (cytoplasm)
   Genes: AGI91294.1
   Note: Included by getModelFromHomology

2. adenosylcobinamide-phosphate synthase, EC 6.3.1.10
   adenosyl-cobyric acid + D-1-Aminopropan-2-ol O-phosphate + ATP -> Adenosyl cobinamide phosphate + ADP + H+ + Phosphate  (cytoplasm)
   Genes: AGI91294.1
   Note: Included by getModelFromHomology

3. cobalt-precorrin-8X methylmutase, EC 5.4.99.60
   cobalt-precorrin 8 <-> Cobyrinic acid  (cytoplasm)
   Genes: AGI90991.1
   Note: Included by getModelFromHomology

4. Cob(II)yrinate a,c-diamide synthase (glutamine-hydrolysing), EC 6.3.5.11
   2 ATP + Cobyrinic acid + 2 L-Glutamine + H2O -> 2 ADP + Cob(II)yrinate a,c diamide + 2 L-Glutamate + H+ + Diphosphate  (cytoplasm)
   Genes: AGI91290.1
   Note: Included by getModelFromHomology

5. 1,4-dihydroxy-6-naphthoate synthase
   Cyclic de-hypoxanthine futalosine -> 1,4-Dihydroxy-6-naphthoate + D-Glyceraldehyde  (cytoplasm)
   Genes: AGI88697.1
   Note: Included by getModelFromHomology

6. hydroxymethylpyrimidine kinase (CTP), EC 2.7.1.49
   4-Amino-5-hydroxymethyl-2-methylpyrimidine + CTP -> 4-Amino-2-methyl-5-phosphomethylpyrimidine + CDP + H+  (cytoplasm)
   Genes: AGI87637.1
   Note: Included by getModelFromHomology

7. hydroxymethylpyrimidine kinase (UTP), EC 2.7.1.49
   4-Amino-5-hydroxymethyl-2-methylpyrimidine + UTP -> 4-Amino-2-methyl-5-phosphomethylpyrimidine + H+ + UDP  (cytoplasm)
   Genes: AGI87637.1
   Note: Included by getModelFromHomology

8. hydroxymethylpyrimidine kinase (GTP), EC 2.7.1.49
   4-Amino-5-hydroxymethyl-2-methylpyrimidine + GTP -> 4-Amino-2-methyl-5-phosphomethylpyrimidine + GDP + H+  (cytoplasm)
   Genes: AGI87637.1
   Note: Included by getModelFromHomology

Subsystem: Vitamins and Cofactor Biosynthesis